Biosynthesis of unsaturated fatty acids in Corynebacterium pseudotuberculosis 316
Subsystem of Path2Models BMID000000141585, a genome-scale metabolic model of Corynebacterium pseudotuberculosis 316. It holds 7 reactions and 4 genes.
The model assigns no subsystems; reactions are grouped by the KEGG pathway of their KEGG reaction, so a group may be only a fragment of its pathway. Arrows are two-way because the pipeline did not curate directions.

- CO(2) + 3-Oxostearoyl-[acp] + holo-[acyl-carrier protein] ⇌ carboxyacetyl-[acyl-carrier protein] + palmitoyl-[acyl-carrier protein] in the intracellular. R07762 (EC 2.3.1.179, 2.3.1.199, 2.3.1.41), encoded by Cp316_1693.
- H(+) + 3-Oxostearoyl-[acp] + NADPH ⇌ 3-Hydroxyoctadecanoyl-[acp] + NADP(+) in the intracellular. R07763 (EC 1.1.1.100), encoded by Cp316_1693.
- H2O + (2E)-Octadecenoyl-[acp] ⇌ 3-Hydroxyoctadecanoyl-[acp] in the intracellular. R07764 (EC 4.2.1.134), encoded by Cp316_1693.
- H(+) + NADH(2-) + (2E)-Octadecenoyl-[acp] ⇌ Octadecanoyl-[acyl-carrier protein] + NAD(+) in the intracellular. R07765 (EC 1.3.1.93), encoded by Cp316_1693.
- H2O + stearoyl-CoA(4-) ⇌ H(+) + CoA + stearate in the intracellular. Stearoyl-CoA hydrolase (EC 3.1.2.2, 3.1.2.20), encoded by Cp316_1227.
- H2O + oleoyl-CoA(4-) ⇌ H(+) + CoA + oleate in the intracellular. Oleoyl-CoA hydrolase (EC 3.1.2.-, 3.1.2.2, 3.1.2.20), encoded by Cp316_1227.
- H2O + palmitoyl-CoA ⇌ H(+) + palmitate + CoA in the intracellular. Palmitoyl-CoA hydrolase (EC 3.1.2.2, 3.1.2.22), encoded by Cp316_1227 or Cp316_0265 or Cp316_1574.